Lactobacillus casei strain P5 (Tjmoutinho/Lactobacillus): Geraniol degradation
Organism: Lacticaseibacillus casei
3 reactions and 1 gene.
The model file names no subsystems; reactions are grouped by the subsystem or pathway that their identifiers have in BiGG, VMH, KEGG or MetaCyc, so a group may be only a fragment of its pathway.

1. rxn07875 (rxn07875_c), EC 1.2.1.-, 1.2.1.86
   H2O + NAD + Geranial ⇌ NADH + 2 H+ + Geranic acid  (cytosol)
   Genes: 1582__SBML_DOTgSBML_DOT__peg_._1558

2. rxn07876 (rxn07876_c), EC 1.2.1.-
   H2O + NAD + (R)-(+)-Citronellal ⇌ NADH + 2 H+ + Citronellate  (cytosol)
   Genes: 1582__SBML_DOTgSBML_DOT__peg_._1558

3. rxn07885 (rxn07885_c), EC 1.2.1.-
   H2O + NAD + (S)-(-)-Citronellal ⇌ NADH + 2 H+ + Citronellate  (cytosol)
   Genes: 1582__SBML_DOTgSBML_DOT__peg_._1558